A KEGG organism pathway
Organism: Shewanella seohaensis (Prokaryotes > Bacteria > other Gammaproteobacteria > Shewanella)
Genes are placed on KEGG's reference pathway by orthology. The organism may not use every step.

[Reaction sequence 1]
1. Nitrate => Nitrite. Nitrite + Acceptor + H2O <=> Nitrate + Reduced acceptor (R00798, EC 1.7.99.-). Catalysed by nitrate reductase (cytochrome): napA (N7V09_06095); nitrate reductase (cytochrome), electron transfer subunit: napB (N7V09_06080), N7V09_13870. Alternatively: 2 Ferrocytochrome + Nitrate <=> 2 Ferricytochrome + Nitrite + H2O (R03071, EC 1.9.6.1). Catalysed by nitrate reductase (cytochrome): napA.
2. Nitrite => Ammonia. Ammonia + 2 H2O + 6 Ferricytochrome c <=> Nitrite + 6 Ferrocytochrome c + 6 H+ (R05712, EC 1.7.2.2). Catalysed by nitrite reductase (cytochrome c-552): nrfA (N7V09_20150).

Name of this pathway: Nitrogen cycle - Shewanella seohaensis
KEGG pathway sseh01310
Class: Pathway map
